MAGs_co_1366 (ParkinsonLab/ChickenGIT_modeling): trehalose degradation II (cytosolic)
Organism: an organism or community that the file does not name
3 reactions.

reaction | equation | compartment | EC | gene rule | PMID
ATP:D-glucose 6-phosphotransferase | D-Glucose + ATP => H+ + ADP + D-glucose-6-phosphate | cytosol | 2.7.1.1, 2.7.1.2 | - | -
ATP:beta-D-glucose 6-phosphotransferase | ATP + beta-D-Glucose => H+ + ADP + beta-D-Glucose 6-phosphate | cytosol | 2.7.1.1, 2.7.1.2 | - | -
ATP:alpha-D-glucose 6-phosphotransferase | ATP + ALPHA-D-GLUCOSE => H+ + ADP + 6-O-phosphonato-alpha-D-glucopyranose | cytosol | 2.7.1.1, 2.7.1.2 | - | -